KBase model GCF_000185805.1, a genome-scale metabolic model of Thermovibrio ammonificans HB-1: subsystems with one or two reactions
The model file names no subsystems; reactions are grouped by the subsystem or pathway that their identifiers have in BiGG, VMH, KEGG or MetaCyc, so a group may be only a fragment of its pathway.

superpathway of (Kdo)2-lipid A biosynthesis
- D-Arabinose5-phosphate <-> D-Ribulose5-phosphate in the cytosol. D-arabinose-5-phosphate aldose-ketose-isomerase (EC 5.3.1.13), encoded by THEAM_RS02390.

(aminomethyl)phosphonate degradation
- H2O + PPi -> 2 Phosphate + H+ in the cytosol. diphosphate phosphohydrolase (EC 3.6.1.1), encoded by THEAM_RS07215.

Cysteine Metabolism
- H2S2O3 + O-Acetyl-L-serine + trdrd -> Acetate + H+ + Sulfite + L-Cysteine + trdox in the cytosol. O3-acetyl-L-serine:thiosulfate 2-amino-2-carboxyethyltransferase (reducing, L-cysteine-forming) (EC 2.5.1.47, 2.5.1.49), encoded by THEAM_RS02225.

Transport, Vacuolar
- H2O [cytosol] -> H2O [extracellular space]. H2Ot5, no gene assigned.
- L-Glutamate [extracellular space] + H+ [extracellular space] <-> L-Glutamate [cytosol] + H+ [cytosol]. GLUt2, encoded by THEAM_RS04225.

Purine and Pyrimidine Biosynthesis
- S-Dihydroorotate + Menaquinone 8 -> Orotate + Menaquinol 8 in the cytosol. dihydroorotic acid (menaquinone-8) (EC 1.3.3.1), encoded by THEAM_RS00815 and THEAM_RS07090.

Methane metabolism
- H2O + D-fructose-1,6-bisphosphate -> Phosphate + D-fructose-6-phosphate in the cytosol. D-Fructose-1,6-bisphosphate 1-phosphohydrolase (EC 3.1.3.11), encoded by THEAM_RS06660.
- Coenzyme F420 + H2 <-> Reduced coenzyme F420 in the cytosol. Hydrogen:Coenzyme F420 oxidoreductase (EC 1.12.98.1), encoded by THEAM_RS05605.

Cyanoamino acid metabolism
- L-Glutamate + L-3-Cyanoalanine <-> H2O + gamma-Glutamyl-beta-cyanoalanine in the cytosol. (5-Glutamyl)-peptide:amino-acid 5-glutamyltransferase (EC 2.3.2.2), encoded by THEAM_RS03295.

superpathway of phospholipid biosynthesis I (bacteria)
- Glycerol-3-phosphate + strcoa -> CoA + 1-octadecanoyl-sn-glycerol 3-phosphate in the cytosol. acyl-CoA:sn-glycerol-3-phosphate 1-O-acyltransferase (EC 2.3.1.15), encoded by THEAM_RS04605 and THEAM_RS00045.

Peptidoglycan Metabolism
- ATP + NH3 + Undecaprenyl-diphospho-N-acetylmuramoyl-(N-acetylglucosamine)-L-alanyl-D-glutamyl-L-lysyl-D-alanyl-D-alanine -> ADP + Phosphate + H+ + Undecaprenyl-diphospho-N-acetylmuramoyl-(N-acetylglucosamine)-L-alanyl-D-glutaminyl-L-lysyl-D-alanyl-D-alanine in the cytosol. Undecaprenyl-diphospho-N-acetylmuramoyl-(N-acetylglucosamine)- (EC 6.3.1.2), encoded by THEAM_RS03195.

Pentose and glucuronate interconversions
- UTP + Glucose-1-phosphate <-> PPi + UDP-glucose in the cytosol. UTP:alpha-D-glucose-1-phosphate uridylyltransferase (EC 2.7.7.9), encoded by THEAM_RS01200.

superpathway of chorismate metabolism
- H2O + GTP -> Formate + H+ + 7,8-Dihydroneopterin 3'-triphosphate in the cytosol. GTP 7,8-8,9-dihydrolase (EC 3.5.4.16), encoded by THEAM_RS06875.
- 1-4-Dihydroxy-2-naphthoate + Farnesylfarnesylgeraniol -> CO2 + PPi + 2-Demethylmenaquinol 8 in the cytosol. 1,4-dihydroxy-2-naphthoate octaprenyltransferase (EC 2.5.1.74), no gene assigned.

Lysine degradation
- 2-Oxo-6-aminocaproate -> H2O + H+ + delta1-Piperideine-2-carboxylate in the cytosol. 6-Amino-2-oxohexanoate cyclation, no gene assigned.
- L-Lysine <-> L-beta-Lysine in the cytosol. L-Lysine 2,3-aminomutase (EC 5.4.3.2), encoded by THEAM_RS03545 and THEAM_RS05410.

Citric Acid Cycle
- Fumarate + Menaquinol 8 <-> Succinate + Menaquinone 8 in the cytosol. fumarate reductase (EC 1.3.99.1), encoded by (THEAM_RS06400 and THEAM_RS06405) or (THEAM_RS06395 and THEAM_RS06400 and THEAM_RS06405 and THEAM_RS06410).
- Fumarate + 2-Demethylmenaquinol 8 <-> Succinate + 2-Demethylmenaquinone 8 in the cytosol. fumarate reductase (EC 1.3.99.1), encoded by (THEAM_RS06400 and THEAM_RS06405) or (THEAM_RS06395 and THEAM_RS06400 and THEAM_RS06405 and THEAM_RS06410).

Oxidoreduction of electron transfer metabolites
- NADH [cytosol] + 4.5 H+ [cytosol] + Ubiquinone-8 [cytosol] <-> NAD [cytosol] + 3.5 H+ [extracellular space] + Ubiquinol-8 [cytosol]. NADH dehydrogenase (ubiquinone-8 & 3.5 protons) (EC 1.6.5.3), encoded by THEAM_RS06650 or (THEAM_RS03730 and THEAM_RS07550 and THEAM_RS03715 and THEAM_RS07535 and THEAM_RS03775 and THEAM_RS03770 and THEAM_RS07555 and THEAM_RS03725 and THEAM_RS03720 and THEAM_RS07520 and THEAM_RS07545 and THEAM_RS07540 and THEAM_RS07525 and THEAM_RS07515 and THEAM_RS03785 and THEAM_RS03780 and THEAM_RS03740 and THEAM_RS03755 and THEAM_RS03765 and THEAM_RS03760 and THEAM_RS07510).

rubber biosynthesis
- Isopentenyldiphosphate + Farnesyldiphosphate -> PPi + H+ + trans,trans,cis-Geranylgeranyl diphosphate in the cytosol. Farnesyl diphosphate:Isopentenyl diphosphate farnesyl cistransferase (EC 2.5.1.-), encoded by THEAM_RS04640.

Lipid A-core biosynthesis (E. coli K-12)
- 3 H+ + kdo2-lipid a + ADP-L-glycero-D-manno-heptose -> ADP + heptosyl-kdo2-lipidA in the cytosol. heptosyltransferase I (LPS core synthesis) (EC 2.4.-.-), no gene assigned.
- ADP-L-glycero-D-manno-heptose + heptosyl-kdo2-lipidA <-> ADP + heptosyl-heptosyl-kdo2-lipidA in the cytosol. heptosyltransferase II (LPS core synthesis) (EC 2.-.-.-), encoded by THEAM_RS05395 and THEAM_RS02095.

Glutathione metabolism
- H2O + GSH <-> L-Glutamate + Cys-Gly in the cytosol. glutathione gamma-glutamylaminopeptidase (EC 2.3.2.2, 3.4.19.13), encoded by THEAM_RS03295.
- H2O + Cys-Gly <-> Glycine + L-Cysteine in the cytosol. L-cysteinylglycine dipeptidase (EC 3.4.11.1, 3.4.11.2, 3.4.11.23), encoded by THEAM_RS01425 or THEAM_RS00835 or THEAM_RS01755.

ATP biosynthesis
- ADP [cytosol] + Phosphate [cytosol] + 4 H+ [extracellular space] <-> H2O [cytosol] + ATP [cytosol] + 3 H+ [cytosol]. F(1)-ATPase (EC 3.6.3.14, 7.1.2.2), encoded by THEAM_RS08110 and THEAM_RS08450 and THEAM_RS08430 and THEAM_RS08445 and THEAM_RS08435 and THEAM_RS08440.

adenosylcobalamin biosynthesis II (aerobic)
- S-Adenosyl-L-methionine + UroporphyrinogenIII <-> S-Adenosyl-homocysteine + H+ + Precorrin 1 in the cytosol. S-adenosyl-L-methionine:uroporphyrinogen-III C-methyltransferase (EC 2.1.1.107), encoded by THEAM_RS02590.
- S-Adenosyl-L-methionine + Precorrin 1 <-> S-Adenosyl-homocysteine + Precorrin 2 in the cytosol. S-adenosyl-L-methionine:precorrin-1 C-methyltransferase (EC 2.1.1.107), encoded by THEAM_RS02590.

D-Alanine metabolism
- L-Alanine <-> D-Alanine in the cytosol. alanine racemase (EC 5.1.1.1), encoded by THEAM_RS01710.
- ATP + 2 D-Alanine -> ADP + Phosphate + H+ + Ala-Ala in the cytosol. D-AlanineD-Alanine ligase (ADP-forming) (EC 6.3.2.4), no gene assigned.

Butanoate metabolism
- ATP + CoA + Acetoacetate -> PPi + AMP + H+ + Acetoacetyl-CoA in the cytosol. Acetoacetate:CoA ligase (AMP-forming) (EC 6.2.1.16), encoded by THEAM_RS06365.

superpathway of methylglyoxal degradation
- D-Lactate + Ubiquinone-8 -> Pyruvate + Ubiquinol-8 in the cytosol. D-lactate dehydrogenase (EC 1.1.-.-, 1.1.2.4, 1.1.5.-), encoded by THEAM_RS04895.

aerobic respiration I (cytochrome c)
- Succinate + Ubiquinone-8 <-> Fumarate + Ubiquinol-8 in the cytosol. fumarate reductase complex (i.e. FRD, involved in anaerobic respiration, repressed in aerobic respiration) (EC 1.3.5.1, 1.3.99.1), encoded by (THEAM_RS06400 and THEAM_RS06405) or (THEAM_RS06395 and THEAM_RS06400 and THEAM_RS06405 and THEAM_RS06410).

Carbon fixation in photosynthetic organisms
- D-fructose-6-phosphate + Glyceraldehyde3-phosphate <-> D-Xylulose5-phosphate + D-Erythrose4-phosphate in the cytosol. D-Fructose 6-phosphate:D-glyceraldehyde-3-phosphate glycolaldehyde transferase (EC 2.2.1.1), encoded by THEAM_RS00760 or THEAM_RS00755.
- Phosphate + D-fructose-6-phosphate -> H2O + Acetylphosphate + D-Erythrose4-phosphate in the cytosol. D-fructose-6-phosphate D-erythrose-4-phosphate-lyase (adding phosphate; acetyl-phosphate-forming) (EC 4.1.2.22), no gene assigned.

long-chain fatty acid activation
- ATP + CoA + ocdca -> PPi + AMP + H+ + strcoa in the cytosol. acyl-coenzyme A ligase (EC 6.2.1.3), encoded by THEAM_RS06365.
- ATP + CoA + Myristic acid -> PPi + AMP + H+ + Myristoyl-CoA in the cytosol. acyl-coenzyme A ligase (EC 6.2.1.3), encoded by THEAM_RS06365.

Central Metabolism
- CO2 + H+ + Succinyl-CoA + Reducedferredoxin <-> CoA + 2-Oxoglutarate + Oxidizedferredoxin in the cytosol. 2-oxoglutarate synthase (rev) (EC 1.2.7.3), encoded by (THEAM_RS06950 and THEAM_RS07125) or THEAM_RS07135 or (THEAM_RS06955 and THEAM_RS07130) or THEAM_RS07120.

Carbon fixation pathways in prokaryotes
- Fumarate + FADH2 -> FAD + Succinate + H+ in the cytosol. Succinate:(acceptor) oxidoreductase (EC 1.3.99.1), encoded by THEAM_RS06395 and THEAM_RS06400 and THEAM_RS06405 and THEAM_RS06410.

Glycerolipid metabolism
- NAD + Glycerol <-> NADH + H+ + D-Glyceraldehyde in the cytosol. Glycerol:NAD+ oxidoreductase (EC 1.1.1.-, 1.1.1.1, 1.1.1.21), encoded by THEAM_RS04575.
- H2O + NAD + D-Glyceraldehyde -> NADH + 2 H+ + Glycerate in the cytosol. D-Glyceraldehyde:NAD+ oxidoreductase (EC 1.2.1.3), encoded by THEAM_RS02515.

Channel-type facilitator
- H+ [extracellular space] + K+ [cytosol] <-> H+ [cytosol] + K+ [extracellular space]. potassium transport out via proton antiport (EC 2.A.37.-.-), encoded by THEAM_RS01840 or (THEAM_RS02290 and THEAM_RS09310).

Nucleotide Metabolism
- AMP + Triphosphate <-> ADP + PPi in the cytosol. adenylate kinase (Inorganic triphosphate), encoded by THEAM_RS01420.

Aminobenzoate degradation
- H2O + 4-Nitrophenyl phosphate -> Phosphate + PNP in the cytosol. 4-Nitrophenyl phosphate phosphohydrolase (EC 3.1.3.1, 3.1.3.2, 3.1.3.41), encoded by THEAM_RS02810.

superpathway of histidine, purine, and pyrimidine biosynthesis
- S-Dihydroorotate + Ubiquinone-8 -> Orotate + Ubiquinol-8 in the cytosol. (S)-dihydroorotate:quinone oxidoreductase (EC 1.3.3.1, 1.3.5.2), encoded by THEAM_RS00815 and THEAM_RS07090.

Transport, Outer Membrane Porin
- K+ [extracellular space] <-> K+ [cytosol]. Potassium uptake (EC 1.A.1.-.-), encoded by THEAM_RS03880 and THEAM_RS09445 and THEAM_RS06145.

superpathway of purine nucleotides de novo biosynthesis II
- ATP + Formate + GAR -> ADP + Phosphate + H+ + N-Formyl-GAR in the cytosol. glycinamide ribonucleotide transformylase (EC 2.1.2.-), encoded by THEAM_RS06100.

Fatty acid activation
- ATP + CoA + octadecenoate -> PPi + AMP + Octadecenoyl-CoA in the cytosol. fatty-acid--CoA ligase (octadecenoate), encoded by THEAM_RS06365.

Phenylalanine metabolism
- 2-Oxoglutarate + L-Phenylalanine <-> L-Glutamate + Phenylpyruvate in the cytosol. L-Phenylalanine:2-oxoglutarate aminotransferase (EC 2.6.1.1, 2.6.1.5, 2.6.1.57), encoded by THEAM_RS03560.

Fatty acid synthesis
- 13 NADPH + Acetyl-CoA + 19 H+ + 7 Malonyl-CoA -> 6 H2O + 13 NADP + 8 CoA + 7 CO2 + hexadecenoate in the cytosol. b-ketoacyl synthetase (n-C16:1), no gene assigned.
- 16 NADPH + 15 H+ + Acetoacetyl-ACP + 7 Malonyl-acyl-carrierprotein- -> 8 H2O + 16 NADP + 7 CO2 + 7 ACP + Octadecanoyl-ACP in the cytosol. Fatty acid biosynthesis (n-C18:0), no gene assigned.

L-lysine biosynthesis I
- Pyruvate + L-Aspartate4-semialdehyde -> 2 H2O + H+ + Dihydrodipicolinate in the cytosol. L-Aspartate-4-semialdehyde hydro-lyase (adding pyruvate and cyclizing) (EC 4.2.1.52), no gene assigned.

Teichoic acid biosynthesis
- Isopentenyldiphosphate + all-trans-Hexaprenyl diphosphate -> PPi + H+ + all-trans-Heptaprenyl diphosphate in the cytosol. trans-hexaprenyltranstransferase (EC 2.5.1.-, 2.5.1.30), no gene assigned.

Transport, extracellular
- Ca2+ [extracellular space] + H+ [cytosol] -> Ca2+ [cytosol] + H+ [extracellular space]. calcium transport in/out via proton antiporter (EC 2.A.19.-.-), no gene assigned.

L-isoleucine degradation I
- NAD + CoA + 3MOP -> NADH + CO2 + 2-Methylbutyryl-CoA in the cytosol. (S)-3-methyl-2-oxopentanoate:NAD+ 2-oxidoreductase (CoA-methylbutanoylating) (EC 1.2.1.-, 1.2.1.25), no gene assigned.

L-leucine degradation I
- NAD + CoA + 4MOP -> NADH + CO2 + Isovaleryl-CoA in the cytosol. 4-methyl-2-oxopentanoate:NAD+ oxidoreductase (CoA-mehtylpropanoylating) (EC 1.2.1.25), no gene assigned.

Fatty Acid Metabolism
- 7 H2O + ATP + 7 NAD + 8 CoA + 6 FAD + hexadecenoate -> 7 NADH + PPi + AMP + 8 Acetyl-CoA + 2 H+ + 6 FADH2 in the cytosol. Fatty acid oxidation (n-C16:1), no gene assigned.

Lipids
- 12 NADPH + Acetyl-CoA + 17 H+ + 6 Malonyl-CoA -> 5 H2O + 12 NADP + 7 CoA + 6 CO2 + Myristic acid in the cytosol. b-ketoacyl synthetase (n-C14:0), no gene assigned.

Valine, leucine, and isoleucine metabolism
- NAD + 2-Isopropylmalate -> NADH + CO2 + 4MOP in the cytosol. 3-isopropylmalate dehydrogenase, no gene assigned.

Toluene degradation
- H2O + NADP + p-Hydroxybenzaldehyde -> NADPH + 2 H+ + 4-Hydroxybenzoate in the cytosol. 4-Hydroxybenzaldehyde:NADP+ oxidoreductase (EC 1.2.1.7), no gene assigned.

Threonine and Lysine Metabolism
- NADPH + NH3 + 2 H+ + tetrahydrodipicolinate -> NADP + meso-2,6-Diaminopimelate in the cytosol. diaminopimelate dehydrogenase, no gene assigned.